Alternate Carbon and Nitrogen source, Amines and Polyamines Metabolism in an organism or community that the file does not name
Subsystem of SRR9222513.asm1 (Gibbons-Lab/2021_microbiome_course_data), a genome-scale metabolic model of an organism or community that the file does not name. It holds 8 reactions and 2 genes.
The model file names no subsystems; reactions are grouped by the subsystem or pathway that their identifiers have in BiGG, VMH, KEGG or MetaCyc, so a group may be only a fragment of its pathway.

reaction | equation | compartment | EC | gene rule | PMID
CHOLINE-SULFATASE-RXN | Choline sulfate + H2O => Choline + H+ + Sulfate | cytosol | 3.1.6.6 | - | -
Carnitine 3 dehydrogenase | L-Carnitine + NAD+ => 3 dehydrocarnitine + H+ + NADH | cytosol | - | - | -
3 oxoacid CoA transferase  Succinyl CoA dehydrocarnitine | 3 dehydrocarnitine + Succinyl-CoA => 3 dehydrocarnitine coenzyme A + Succinate | cytosol | - | - | -
Glycine betaine CoA C acetyltransferase | CoA + 3 dehydrocarnitine coenzyme A <=> Acetyl-CoA + Glycine betaine coenzyme A | cytosol | - | - | -
Glycine betaine CoA thioesterase | Glycine betaine coenzyme A + H2O => CoA + Glycine betaine + H+ | cytosol | - | - | -
Glycine betaine demethylase | Glycine betaine + H2O + O2 => N,N-Dimethylglycine + Formaldehyde + Hydrogen peroxide | cytosol | - | k141_51_17 | -
Dimethylglycine dehydrogenase | N,N-Dimethylglycine + H2O + NAD+ <=> Formaldehyde + H+ + NADH + Sarcosine | cytosol | - | - | -
Sarcosine oxidase  tetrahydrofolate dependent | O2 + Sarcosine + 5,6,7,8-Tetrahydrofolate => Glycine + Hydrogen peroxide + 5,10-Methylenetetrahydrofolate | cytosol | - | k141_145_5 | -

Genes: k141_51_17, k141_145_5